A KEGG organism pathway
Organism: Vibrio sp. dhg (Prokaryotes > Bacteria > other Gammaproteobacteria > Vibrio)
The steps and any description are KEGG's general ones. This genome's genes are matched to them by orthology.
Only part of this genome's gene assignments is listed here.

Interactions and regulation (reference wiring, genes placed by orthology):
Key: -> activation, -| inhibition, => induced expression, =| repressed expression, --- binding, -+- dissociation, ..> indirect effect, -/- lost interaction, ... state change.
DBX26_12380 [luxS] is linked to DBX26_19335 [luxQ] via AI-2
DBX26_12380 [luxS] is linked to R-THMF (relation type not given)

Genes:
DBX26_08975: GTP cyclohydrolase II [K01497; EC 3.5.4.25]
DBX26_02535: 3-deoxy-7-phosphoheptulonate synthase [K01626; EC 2.5.1.54]
DBX26_07735: 3-deoxy-7-phosphoheptulonate synthase [K01626; EC 2.5.1.54]
DBX26_19150: 3-deoxy-7-phosphoheptulonate synthase [K01626; EC 2.5.1.54]
DBX26_09140: anthranilate synthase component I [K01657; EC 4.1.3.27]
DBX26_09145: aminodeoxychorismate/anthranilate synthase component II [K01658; EC 4.1.3.27]
DBX26_01595: long-chain fatty acid--CoA ligase [K01897; EC 6.2.1.3]
DBX26_04210: long-chain-fatty-acid--CoA ligase FadD [K01897; EC 6.2.1.3]
DBX26_09175: long-chain fatty acid--CoA ligase [K01897; EC 6.2.1.3]
DBX26_18040: long-chain fatty acid--CoA ligase [K01897; EC 6.2.1.3]
DBX26_18045: ABC transporter ATP-binding protein [K01995]
DBX26_20330: ABC transporter [K01995]
DBX26_18015: ABC transporter ATP-binding protein [K01996]
DBX26_18035: branched-chain amino acid ABC transporter permease [K01997]
DBX26_20335: branched-chain amino acid ABC transporter permease [K01997]
DBX26_18030: branched-chain amino acid ABC transporter permease [K01998]
DBX26_18020: branched-chain amino acid ABC transporter substrate-binding protein [K01999]
DBX26_20340: ethanolamine utilization protein EutN [K01999]
DBX26_00615: ABC transporter ATP-binding protein [K02031]
DBX26_12110: ABC transporter ATP-binding protein [K02031]
DBX26_15675: ABC transporter ATP-binding protein [K02031]
DBX26_17095: ABC transporter ATP-binding protein [K02031]
DBX26_21080: sugar ABC transporter ATP-binding protein [K02031]
DBX26_21405: ABC transporter ATP-binding protein [K02031]
DBX26_00620: ABC transporter ATP-binding protein [K02032]
DBX26_12115: ABC transporter ATP-binding protein [K02032]
DBX26_21085: ABC transporter ATP-binding protein [K02032]
DBX26_12100: ABC transporter permease [K02033]
DBX26_15685: ABC transporter permease [K02033]
DBX26_17105: ABC transporter permease [K02033]
DBX26_21395: ABC transporter permease [K02033]
DBX26_12105: ABC transporter permease [K02034]
DBX26_15690: ABC transporter permease [K02034]
DBX26_17100: ABC transporter permease [K02034]
DBX26_21400: ABC transporter permease [K02034]
DBX26_10190: ABC transporter substrate-binding protein [K02035]
DBX26_12095: ABC transporter substrate-binding protein [K02035]
DBX26_15680: ABC transporter substrate-binding protein [K02035]
DBX26_17110: ABC transporter substrate-binding protein [K02035]
DBX26_21390: peptide ABC transporter substrate-binding protein [K02035]
DBX26_19945: ABC transporter ATP-binding protein [K02052]
DBX26_19940: ABC transporter permease [K02053]
DBX26_19935: ABC transporter permease [K02054]
DBX26_19925: ABC transporter substrate-binding protein [K02055]
DBX26_02175: preprotein translocase subunit SecA [K03070; EC 7.4.2.8]
DBX26_12365: signal recognition particle protein [K03106; EC 3.6.5.4]
DBX26_14770: signal recognition particle-docking protein FtsY [K03110]
DBX26_15430: membrane protein insertase YidC [K03217]
DBX26_12380: S-ribosylhomocysteine lyase [K07173; EC 4.4.1.21]
DBX26_08100: two-component sensor histidine kinase [K07645; EC 2.7.13.3]
DBX26_09735: oligopeptide ABC transporter ATP-binding protein OppF [K10823]
DBX26_19335: ATPase [K10909; EC 2.7.13.3, 3.1.3.-]
DBX26_17315: hybrid sensor histidine kinase/response regulator [K10916; EC 2.7.13.3, 3.1.3.-]
ribD (DBX26_03245): (GenBank) bifunctional diaminohydroxyphosphoribosylaminopyrimidine deaminase/5-amino-6-(5-phosphoribosylamino)uracil reductase RibD [K11752; EC 3.5.4.26, 1.1.1.193]
DBX26_09755: oligopeptide ABC transporter substrate-binding protein OppA [K15580]
DBX26_21125: oligopeptide ABC transporter substrate-binding protein OppA [K15580]
DBX26_09750: oligopeptide ABC transporter permease OppB [K15581]
DBX26_09745: oligopeptide ABC transporter permease OppC [K15582]
oppD (DBX26_09740): (GenBank) oligopeptide ABC transporter ATP-binding protein OppD [K15583]
DBX26_09190: hybrid sensor histidine kinase/response regulator [K15850; EC 2.7.13.3, 3.1.3.-]
DBX26_20285: RND transporter [K18139]

Name of this pathway: Quorum sensing - Vibrio sp. dhg
KEGG pathway vid02024
Class: Cellular Processes > Cellular community - prokaryotes
